One subsystem of 262 (emmaatlls/git_repository_emma), a genome-scale metabolic model of an organism or community that the file does not name: 3 reactions and 2 genes.
The model file names no subsystems; reactions are grouped by the subsystem or pathway that their identifiers have in BiGG, VMH, KEGG or MetaCyc, so a group may be only a fragment of its pathway.

- H2O + Salicin 6-phosphate ⇌ 2-(Hydroxymethyl)phenol + Beta D glucose 6 phosphate in the cytosol. Salicin 6-phosphate glucohydrolase, no gene assigned.
- H+ + Pyruvate + Thiamine diphosphate → CO2 + Hydroxy ethyl Thiamin diphosphate in the cytosol. Acetolactate synthase (EC 2.2.1.6), encoded by HEJEAJ_00281. MetaNetX MNXR95272.
- FADH2 + Menaquinone 7 → FAD + Menaquinol 7 in the cytosol. FADH2 dehydrogenase (menaquinone 7 as acceptor), encoded by HEJEAJ_03325.

Genes: HEJEAJ_00281, HEJEAJ_03325

Subsystem: Energy Production and Conversion